One subsystem of Path2Models BMID000000141135, a genome-scale metabolic model of Sulcia muelleri (strain GWSS): 10 reactions and 11 genes.
The model assigns no subsystems; reactions are grouped by the KEGG pathway of their KEGG reaction, so a group may be only a fragment of its pathway. Arrows are two-way because the pipeline did not curate directions.

reaction | equation | compartment | EC | gene rule | PMID
L-Isoleucine:oxygen oxidoreductase (deaminating) | H2O + L-isoleucine zwitterion + dioxygen ⇌ NH4(+) + hydrogen peroxide + (S)-3-methyl-2-oxovalerate | intracellular | 1.4.3.2 | SMGWSS_098 | -
L-Isoleucine:2-oxoglutarate aminotransferase | 2-oxoglutarate + L-isoleucine zwitterion ⇌ (S)-3-methyl-2-oxovalerate + L-glutamate | intracellular | 2.6.1.42, 2.6.1.67 | SMGWSS_098 or MetaCyc_GHLI_96_MONOMER | -
R07603 | 2 H(+) + (S)-3-methyl-2-oxovalerate + Thiamine diphosphate ⇌ CO(2) + 2-Methyl-1-hydroxybutyl-TPP | intracellular | 1.2.4.4 | SMGWSS_103 or SMGWSS_182 | -
R07604 | H(+) + [Dihydrolipoyllysine-residue (2-methylpropanoyl)transferase] S-(2-methylbutanoyl)dihydrolipoyllysine + Thiamine diphosphate ⇌ 2-Methyl-1-hydroxybutyl-TPP + Enzyme N6-(lipoyl)lysine | intracellular | 1.2.4.4 | SMGWSS_103 or SMGWSS_182 | -
enzyme N6-(dihydrolipoyl)lysine:NAD+ oxidoreductase | H(+) + NADH(2-) + Enzyme N6-(lipoyl)lysine ⇌ dihydrolipoylprotein + NAD(+) | intracellular | 1.8.1.4 | SMGWSS_103 or SMGWSS_182 or SMGWSS_048 or SMGWSS_158 or SMGWSS_186 or SMGWSS_187 or SMGWSS_212 or SMGWSS_254 or SMGWSS_255 | -
(S)-2-methylbutanoyl-CoA:enzyme N6-(dihydrolipoyl)lysine S-(2-methylbutanoyl)transferase | dihydrolipoylprotein + 2-methylbutanoyl-CoA ⇌ CoA + [Dihydrolipoyllysine-residue (2-methylpropanoyl)transferase] S-(2-methylbutanoyl)dihydrolipoyllysine | intracellular | 2.3.1.168 | SMGWSS_103 or SMGWSS_182 | -
L-leucine:NAD+ oxidoreductase (deaminating) | H(+) + NADH(2-) + NH4(+) + 4-methyl-2-oxopentanoate ⇌ L-leucine zwitterion + H2O + NAD(+) | intracellular | 1.4.1.9 | SMGWSS_098 | -
L-Leucine:2-oxoglutarate aminotransferase | 4-methyl-2-oxopentanoate + L-glutamate ⇌ L-leucine zwitterion + 2-oxoglutarate | intracellular | 2.6.1.42, 2.6.1.6, 2.6.1.67 | SMGWSS_098 or MetaCyc_GHLI_96_MONOMER | -
L-Valine:2-oxoglutarate aminotransferase | 3-methyl-2-oxobutanoate + L-glutamate ⇌ L-valine zwitterion + 2-oxoglutarate | intracellular | 2.6.1.42, 2.6.1.6 | SMGWSS_098 or MetaCyc_GHLI_96_MONOMER | -
L-Valine:NAD+ oxidoreductase(deaminating) | H(+) + NADH(2-) + NH4(+) + 3-methyl-2-oxobutanoate ⇌ L-valine zwitterion + H2O + NAD(+) | intracellular | 1.4.1.23, 1.4.1.9 | SMGWSS_098 | -

Genes: SMGWSS_103, SMGWSS_182, SMGWSS_048, SMGWSS_158, SMGWSS_186, SMGWSS_187, SMGWSS_212, SMGWSS_254, SMGWSS_255, SMGWSS_098, MetaCyc_GHLI_96_MONOMER

Subsystem: Valine, leucine and isoleucine degradation